487514.18 (emmamglass/ProbioticsAndWomensHealth): Biosynthesis of 12-, 14- and 16-membered macrolides
Organism: Mycobacterium kyorinense
15 reactions and 8 genes.
The model file names no subsystems; reactions are grouped by the subsystem or pathway that their identifiers have in BiGG, VMH, KEGG or MetaCyc, so a group may be only a fragment of its pathway.
The model names genes by KEGG entries, such as sma:SAVERM_942. These are probably homologs, not this organism's own genes.

- 5 NADPH + 11 H+ + Malonyl-CoA + 5 L-methylmalonyl-CoA → 10-Deoxymethynolide + 2 H2O + 5 NADP + 6 CoA + 6 CO2 in the cytosol. R06458, encoded by ag:AAC69330.
- 5 NADPH + 12 H+ + Malonyl-CoA + 6 L-methylmalonyl-CoA → Narbonolide + 2 H2O + 5 NADP + 7 CoA + 7 CO2 in the cytosol. R06459, encoded by ag:AAC69330.
- 7 NADPH + 15 H+ + 2 Malonyl-CoA + 5 L-methylmalonyl-CoA + Ethylmalonyl-CoA → Tylactone + 3 H2O + 7 NADP + 8 CoA + 8 CO2 in the cytosol. R06448, encoded by ag:AAB66504.
- 5-O-beta-D-Mycaminosyltylactone + 3 NADPH + 3 O2 + 3 H+ → 5-O-beta-D-Mycaminosyltylonolide + 4 H2O + 3 NADP in the cytosol. R06449, encoded by ag:AAA21341.
- dTDP-6-deoxy-D-allose + 5-O-beta-D-Mycaminosyltylonolide ⇌ Demethyllactenocin + dTDP in the cytosol. rxn04312 (EC 2.4.1.317), encoded by ag:CAA06512.
- 9 NADPH + 21 H+ + 7 Malonyl-CoA + Isobutyryl-CoA + 5 L-methylmalonyl-CoA ⇌ 6,8a-Seco-6,8a-deoxy-5-oxoavermectin ''1b'' aglycone + 6 H2O + 9 NADP + 13 CoA + 12 CO2 in the cytosol. R06483, encoded by sma:SAVERM_942.
- 9 NADPH + 21 H+ + 7 Malonyl-CoA + Isobutyryl-CoA + 5 L-methylmalonyl-CoA ⇌ 6,8a-Seco-6,8a-deoxy-5-oxoavermectin ''2b'' aglycone + 5 H2O + 9 NADP + 13 CoA + 12 CO2 in the cytosol. R06482, encoded by sma:SAVERM_942.
- 2-Methylbutyryl-CoA + 9 NADPH + 21 H+ + 7 Malonyl-CoA + 5 L-methylmalonyl-CoA ⇌ 6,8a-Seco-6,8a-deoxy-5-oxoavermectin ''2a'' aglycone + 5 H2O + 9 NADP + 13 CoA + 12 CO2 in the cytosol. R06480, encoded by sma:SAVERM_942.
- 9 NADPH + 21 H+ + 7 Malonyl-CoA + 2-Methylbutyryl-CoA + 5 L-methylmalonyl-CoA ⇌ 6,8a-Seco-6,8a-deoxy-5-oxoavermectin ''1a'' aglycone + 6 H2O + 9 NADP + 13 CoA + 12 CO2 in the cytosol. R06481, encoded by sma:SAVERM_942.
- YC-17 + NADPH + O2 + H+ → Neomethymycin + H2O + NADP in the cytosol. rxn04323 (EC 1.14.13.185), encoded by ag:AAC68886.
- NADPH + O2 + H+ + YC-17 → Methymycin + H2O + NADP in the cytosol. rxn04324, encoded by ag:AAC68886.
- Narbomycin + NADPH + O2 + H+ → Pikromycin + H2O + NADP in the cytosol. rxn04325, encoded by ag:AAC68886.
- Macrocin + S-Adenosyl-L-methionine ⇌ Tylosin + S-Adenosyl-homocysteine + H+ in the cytosol. S-Adenosyl-L-methionine:macrocin 3'''-O-methyltransferase (EC 2.1.1.101), encoded by ag:AAD41819.
- Abomacetin + S-Adenosyl-homocysteine + H+ ⇌ Erythromycin C + S-Adenosyl-L-methionine in the cytosol. S-Adenosyl-L-Methionine:Erythromycin-C 3''-O-Methyltransferase (EC 2.1.1.254), encoded by aer:AERYTH_15890.
- Erythromycin B + S-Adenosyl-homocysteine + H+ ⇌ Erythromycin D + S-Adenosyl-L-methionine in the cytosol. S-Adenosyl-L-Methionine:Erythromycin-D 3''-O-Methyltransferase (EC 2.1.1.254), encoded by aer:AERYTH_15890.